A KEGG organism pathway
Organism: Chlamydia trachomatis L2/434/Bu(f) (Prokaryotes > Bacteria > Chlamydiota > Chlamydia)
The steps and any description are KEGG's general ones. This genome's genes are matched to them by orthology.

Reaction sequence 1:
Step 1: Phosphatidate => CDP-diacylglycerol. CTP + Phosphatidate <=> Diphosphate + CDP-diacylglycerol (R01799, EC 2.7.7.41). Catalysed by phosphatidate cytidylyltransferase: CTLFINAL_03715.
Step 2: CDP-diacylglycerol => Phosphatidylserine. CDP-diacylglycerol + L-Serine <=> CMP + Phosphatidylserine (R01800, EC 2.7.8.8). Catalysed by CDP-diacylglycerol---serine O-phosphatidyltransferase: CTLFINAL_01065.
Step 3: Phosphatidylserine => Phosphatidylethanolamine. Phosphatidylserine <=> Phosphatidylethanolamine + CO2 (R02055, EC 4.1.1.65). Catalysed by phosphatidylserine decarboxylase: CTLFINAL_00360.

Further reactions:
  sn-Glycerol 3-phosphate <=> Glycerone phosphate. sn-Glycerol 3-phosphate + NAD+ <=> Glycerone phosphate + NADH + H+ (R00842, EC 1.1.1.94). Catalysed by glycerol-3-phosphate dehydrogenase (NAD(P)+): CTLFINAL_00440.
  1-Acyl-sn-glycerol 3-phosphate => Phosphatidate. Phosphatidate + CoA <=> 1-Acyl-sn-glycerol 3-phosphate + Acyl-CoA (R02241, EC 2.3.1.51). Catalysed by 1-acyl-sn-glycerol-3-phosphate acyltransferase: CTLFINAL_00775, CTLFINAL_03725.
  sn-Glycerol 3-phosphate <=> Glycerone phosphate. sn-Glycerol 3-phosphate + NADP+ <=> Glycerone phosphate + NADPH + H+ (R00844, EC 1.1.1.94). Catalysed by glycerol-3-phosphate dehydrogenase (NAD(P)+): CTLFINAL_00440.
  sn-Glycerol 3-phosphate => 1-Acyl-sn-glycerol 3-phosphate. sn-Glycerol 3-phosphate + Acyl-CoA <=> 1-Acyl-sn-glycerol 3-phosphate + CoA (R00851, EC 2.3.1.15). Catalysed by glycerol-3-phosphate O-acyltransferase: CTLFINAL_00945.
  CDP-diacylglycerol => Phosphatidylglycerophosphate. CDP-diacylglycerol + sn-Glycerol 3-phosphate <=> CMP + Phosphatidylglycerophosphate (R01801, EC 2.7.8.5). Catalysed by CDP-diacylglycerol---glycerol-3-phosphate 3-phosphatidyltransferase: CTLFINAL_00890, CTLFINAL_03955.

This pathway is Glycerophospholipid metabolism - Chlamydia trachomatis L2/434/Bu(f).
KEGG pathway ctlf00564
Class: Metabolism > Lipid metabolism

Modules complete in this genome:
  Phosphatidylethanolamine (PE) biosynthesis, PA => PS => PE (M00093)
